E. coli iJR904 (bioasp/meneco-pp): Transport, Inner Membrane (part 2 of 2)
Organism: an organism or community that the file does not name
209 reactions.
The model file names no subsystems; reactions are grouped by the subsystem or pathway that their identifiers have in BiGG, VMH, KEGG or MetaCyc, so a group may be only a fragment of its pathway.

reaction | equation | compartment | EC | gene rule | PMID
Guanine transport via diffusion (periplasm) | Guanine [periplasm] ⇌ Guanine [cytosol] | several | - | - | -
H2s transport (periplasm) | Hydrogen sulfide [cytosol] → Hydrogen sulfide [periplasm] | several | - | - | -
Hydrogen transport diffusion (periplasm) | Hydrogen [periplasm] ⇌ Hydrogen [cytosol] | several | - | - | -
3-hydroxycinnamic acid transport via proton symport, reversible (periplasm) | 3-hydroxycinnamic acid [periplasm] + H+ [periplasm] ⇌ H+ [cytosol] + 3-hydroxycinnamic acid [cytosol] | several | - | - | -
L-histidine transport via ABC system (periplasm) | ATP C10H12N5O13P3 [cytosol] + H2O [cytosol] + his-L [periplasm] → ADP C10H12N5O10P2 [cytosol] + H+ [cytosol] + his-L [cytosol] + Phosphate [cytosol] | several | 3.6.3.21 | - | -
3-(3-hydroxyphenyl)propionate transport via proton symport, reversible (periplasm) | 3-(3-hydroxy-phenyl)propionate [periplasm] + H+ [periplasm] ⇌ H+ [cytosol] + 3-(3-hydroxy-phenyl)propionate [cytosol] | several | - | - | -
Hypoxanthine transport (periplasm) | Hypoxanthine [periplasm] ⇌ Hypoxanthine [cytosol] | several | - | - | -
L-idonate transport via proton symport, reversible (periplasm) | H+ [periplasm] + idon-L [periplasm] ⇌ idon-L [cytosol] + H+ [cytosol] | several | 3.6.3 | - | -
L-isoleucine transport via ABC system (periplasm) | ATP C10H12N5O13P3 [cytosol] + H2O [cytosol] + ile-L [periplasm] → ADP C10H12N5O10P2 [cytosol] + H+ [cytosol] + Phosphate [cytosol] + ile-L [cytosol] | several | - | - | -
L-isoleucine reversible transport via proton symport (periplasm) | H+ [periplasm] + ile-L [periplasm] ⇌ H+ [cytosol] + ile-L [cytosol] | several | - | - | -
Na+/myo-inositol symporter (periplasm) | Myo-Inositol [periplasm] + Sodium [periplasm] → Sodium [cytosol] + Myo-Inositol [cytosol] | several | - | - | -
Lactose transport via proton symport (periplasm) | H+ [periplasm] + Lactose C12H22O11 [periplasm] ⇌ H+ [cytosol] + Lactose C12H22O11 [cytosol] | several | - | - | -
L-leucine transport via ABC system (periplasm) | ATP C10H12N5O13P3 [cytosol] + H2O [cytosol] + leu-L [periplasm] → leu-L [cytosol] + ADP C10H12N5O10P2 [cytosol] + H+ [cytosol] + Phosphate [cytosol] | several | - | - | -
L-leucine reversible transport via proton symport (periplasm) | H+ [periplasm] + leu-L [periplasm] ⇌ leu-L [cytosol] + H+ [cytosol] | several | - | - | -
L-Lyxose transport via proton symport (periplasm) | H+ [periplasm] + lyx-L [periplasm] → H+ [cytosol] + lyx-L [cytosol] | several | - | - | -
L-lactate reversible transport via proton symport (periplasm) | H+ [periplasm] + lac-L [periplasm] ⇌ H+ [cytosol] + lac-L [cytosol] | several | - | - | -
D-Malate transport via proton symport (2 H) (periplasm) | 2 H+ [periplasm] + mal-D [periplasm] → 2 H+ [cytosol] + mal-D [cytosol] | several | - | - | -
Maltohexaose transport via ABC system (periplasm) | ATP C10H12N5O13P3 [cytosol] + H2O [cytosol] + Maltohexaose [periplasm] → Maltohexaose [cytosol] + ADP C10H12N5O10P2 [cytosol] + H+ [cytosol] + Phosphate [cytosol] | several | - | - | -
Maltopentaose transport via ABC system (periplasm) | ATP C10H12N5O13P3 [cytosol] + H2O [cytosol] + Maltopentaose [periplasm] → ADP C10H12N5O10P2 [cytosol] + H+ [cytosol] + Phosphate [cytosol] + Maltopentaose [cytosol] | several | - | - | -
Maltotriose transport via ABC system (periplasm) | ATP C10H12N5O13P3 [cytosol] + H2O [cytosol] + Maltotriose C18H32O16 [periplasm] → ADP C10H12N5O10P2 [cytosol] + Maltotriose C18H32O16 [cytosol] + H+ [cytosol] + Phosphate [cytosol] | several | 3.6.3 | - | -
Malate transport via proton symport (2 H) (periplasm) | 2 H+ [periplasm] + mal-L [periplasm] → 2 H+ [cytosol] + mal-L [cytosol] | several | - | - | -
Malate transport via proton symport (3 H) (periplasm) | 3 H+ [periplasm] + mal-L [periplasm] → 3 H+ [cytosol] + mal-L [cytosol] | several | - | - | -
Mannose-6-phosphate transport via phosphate antiport (periplasm) | D-Mannose 6-phosphate [periplasm] + 2 Phosphate [cytosol] → D-Mannose 6-phosphate [cytosol] + 2 Phosphate [periplasm] | several | - | - | -
2-O-alpha-mannosyl-D-glycerate transport via PEP:Pyr PTS (periplasm) | 2(alpha-D-Mannosyl)-D-glycerate [periplasm] + Phosphoenolpyruvate [cytosol] → Pyruvate [cytosol] + 2(alpha-D-Mannosyl-6-phosphate)-D-glycerate [cytosol] | several | - | - | -
D-methionine transport via ABC system (periplasm) | ATP C10H12N5O13P3 [cytosol] + H2O [cytosol] + met-D [periplasm] → ADP C10H12N5O10P2 [cytosol] + H+ [cytosol] + Phosphate [cytosol] + met-D [cytosol] | several | - | - | -
L-methionine S-oxide transport via ABC system (periplasm) | ATP C10H12N5O13P3 [cytosol] + H2O [cytosol] + metsox-S-L [periplasm] → ADP C10H12N5O10P2 [cytosol] + H+ [cytosol] + metsox-S-L [cytosol] + Phosphate [cytosol] | several | - | - | -
L-methionine R-oxide transport via ABC system (periplasm) | ATP C10H12N5O13P3 [cytosol] + H2O [cytosol] + metsox-R-L [periplasm] → metsox-R-L [cytosol] + ADP C10H12N5O10P2 [cytosol] + H+ [cytosol] + Phosphate [cytosol] | several | - | - | -
L-methionine transport via ABC system (periplasm) | ATP C10H12N5O13P3 [cytosol] + H2O [cytosol] + met-L [periplasm] → ADP C10H12N5O10P2 [cytosol] + H+ [cytosol] + Phosphate [cytosol] + met-L [cytosol] | several | - | - | -
S-methylmethionine permease (periplasm) | H+ [periplasm] + S-Methyl-L-methionine [periplasm] → H+ [cytosol] + S-Methyl-L-methionine [cytosol] | several | - | - | -
Manganese (Mn+2) transport in via proton symport (periplasm) | H+ [periplasm] + Manganese [periplasm] → H+ [cytosol] + Manganese [cytosol] | several | - | - | -
NMN permease (periplasm) | NMN C11H14N2O8P [periplasm] → NMN C11H14N2O8P [cytosol] | several | - | - | -
NMN transport via NMN glycohydrolase (periplasm) | H2O [cytosol] + NMN C11H14N2O8P [periplasm] → H+ [cytosol] + Alpha-D-Ribose 5-phosphate [cytosol] + Nicotinamide [cytosol] | several | 3.2.2.14 | - | -
Orotate transport via proton symport (2 H) (periplasm) | 2 H+ [periplasm] + Orotate C5H3N2O4 [periplasm] → 2 H+ [cytosol] + Orotate C5H3N2O4 [cytosol] | several | - | - | -
Phosphatidate transport via ABC system (n-C12:0, periplasm) | ATP C10H12N5O13P3 [cytosol] + H2O [cytosol] + 1,2-didodecanoyl-sn-glycerol 3-phosphate [cytosol] → ADP C10H12N5O10P2 [cytosol] + H+ [cytosol] + 1,2-didodecanoyl-sn-glycerol 3-phosphate [periplasm] + Phosphate [cytosol] | several | - | - | -
Phosphatidate transport via ABC system (n-C16:0, periplasm) | ATP C10H12N5O13P3 [cytosol] + H2O [cytosol] + 1,2-dihexadecanoyl-sn-glycerol 3-phosphate [cytosol] → ADP C10H12N5O10P2 [cytosol] + H+ [cytosol] + Phosphate [cytosol] + 1,2-dihexadecanoyl-sn-glycerol 3-phosphate [periplasm] | several | - | - | -
Phosphatidate transport via ABC system (n-C16:1, periplasm) | ATP C10H12N5O13P3 [cytosol] + H2O [cytosol] + 1,2-dihexadec-9-enoyl-sn-glycerol 3-phosphate [cytosol] → ADP C10H12N5O10P2 [cytosol] + 1,2-dihexadec-9-enoyl-sn-glycerol 3-phosphate [periplasm] + H+ [cytosol] + Phosphate [cytosol] | several | - | - | -
Phosphatidate transport via ABC system (n-C18:0, periplasm) | ATP C10H12N5O13P3 [cytosol] + H2O [cytosol] + 1,2-dioctadecanoyl-sn-glycerol 3-phosphate [cytosol] → ADP C10H12N5O10P2 [cytosol] + H+ [cytosol] + 1,2-dioctadecanoyl-sn-glycerol 3-phosphate [periplasm] + Phosphate [cytosol] | several | - | - | -
Phenylacetaldehyde reversible transport via proton symport (periplasm) | H+ [periplasm] + Phenylacetaldehyde [periplasm] ⇌ H+ [cytosol] + Phenylacetaldehyde [cytosol] | several | - | - | -
Phosphatidylethanolamine transport via ABC system (n-C12:0, periplasm) | ATP C10H12N5O13P3 [cytosol] + H2O [cytosol] + Phosphatidylethanolamine (didodecanoyl, n-C12:0) [cytosol] → ADP C10H12N5O10P2 [cytosol] + H+ [cytosol] + Phosphate [cytosol] + Phosphatidylethanolamine (didodecanoyl, n-C12:0) [periplasm] | several | - | - | -
Phosphatidylethanolamine transport via ABC system (n-C14:0, periplasm) | ATP C10H12N5O13P3 [cytosol] + H2O [cytosol] + Phosphatidylethanolamine (ditetradecanoyl, n-C14:0) [cytosol] → ADP C10H12N5O10P2 [cytosol] + H+ [cytosol] + Phosphatidylethanolamine (ditetradecanoyl, n-C14:0) [periplasm] + Phosphate [cytosol] | several | - | - | -
Phosphatidylethanolamine transport via ABC system (n-C16:0, periplasm) | ATP C10H12N5O13P3 [cytosol] + H2O [cytosol] + Phosphatidylethanolamine (dihexadecanoyl, n-C16:0) [cytosol] → ADP C10H12N5O10P2 [cytosol] + H+ [cytosol] + Phosphate [cytosol] + Phosphatidylethanolamine (dihexadecanoyl, n-C16:0) [periplasm] | several | - | - | -
Phosphatidylethanolamine transport via ABC system (n-C18:1, periplasm) | ATP C10H12N5O13P3 [cytosol] + H2O [cytosol] + Phosphatidylethanolamine (dioctadec-11-enoyl, n-C18:1) [cytosol] → ADP C10H12N5O10P2 [cytosol] + H+ [cytosol] + Phosphatidylethanolamine (dioctadec-11-enoyl, n-C18:1) [periplasm] + Phosphate [cytosol] | several | - | - | -
Phosphatidylglycerol transport via ABC system (n-C12:0, periplasm) | ATP C10H12N5O13P3 [cytosol] + H2O [cytosol] + Phosphatidylglycerol (didodecanoyl, n-C12:0) [cytosol] → ADP C10H12N5O10P2 [cytosol] + H+ [cytosol] + Phosphatidylglycerol (didodecanoyl, n-C12:0) [periplasm] + Phosphate [cytosol] | several | - | - | -
Phosphatidylglycerol transport via ABC system (n-C14:0, periplasm) | ATP C10H12N5O13P3 [cytosol] + H2O [cytosol] + Phosphatidylglycerol (ditetradecanoyl, n-C14:0) [cytosol] → Phosphatidylglycerol (ditetradecanoyl, n-C14:0) [periplasm] + ADP C10H12N5O10P2 [cytosol] + H+ [cytosol] + Phosphate [cytosol] | several | - | - | -
Phosphatidylglycerol transport via ABC system (n-C14:1, periplasm) | ATP C10H12N5O13P3 [cytosol] + H2O [cytosol] + Phosphatidylglycerol (ditetradec-7-enoyl, n-C14:1) [cytosol] → ADP C10H12N5O10P2 [cytosol] + Phosphatidylglycerol (ditetradec-7-enoyl, n-C14:1) [periplasm] + H+ [cytosol] + Phosphate [cytosol] | several | - | - | -
Phosphatidylglycerol transport via ABC system (n-C16:0, periplasm) | ATP C10H12N5O13P3 [cytosol] + H2O [cytosol] + Phosphatidylglycerol (dihexadecanoyl, n-C16:0) [cytosol] → ADP C10H12N5O10P2 [cytosol] + H+ [cytosol] + Phosphate [cytosol] + Phosphatidylglycerol (dihexadecanoyl, n-C16:0) [periplasm] | several | - | - | -
Phosphatidylglycerol transport via ABC system (n-C16:1, periplasm) | ATP C10H12N5O13P3 [cytosol] + H2O [cytosol] + Phosphatidylglycerol (dihexadec-9-enoyl, n-C16:1) [cytosol] → Phosphatidylglycerol (dihexadec-9-enoyl, n-C16:1) [periplasm] + ADP C10H12N5O10P2 [cytosol] + H+ [cytosol] + Phosphate [cytosol] | several | - | - | -
Phosphatidylglycerol transport via ABC system (n-C18:0, periplasm) | ATP C10H12N5O13P3 [cytosol] + H2O [cytosol] + Phosphatidylglycerol (dioctadecanoyl, n-C18:0) [cytosol] → ADP C10H12N5O10P2 [cytosol] + H+ [cytosol] + Phosphatidylglycerol (dioctadecanoyl, n-C18:0) [periplasm] + Phosphate [cytosol] | several | - | - | -
Phosphatidylglycerol transport via ABC system (n-C18:1, periplasm) | ATP C10H12N5O13P3 [cytosol] + H2O [cytosol] + Phosphatidylglycerol (dioctadec-11-enoyl, n-C18:1) [cytosol] → ADP C10H12N5O10P2 [cytosol] + Phosphatidylglycerol (dioctadec-11-enoyl, n-C18:1) [periplasm] + H+ [cytosol] + Phosphate [cytosol] | several | - | - | -
Phosphatidylglycerophosphate transport via ABC system (n-C12:0, periplasm) | ATP C10H12N5O13P3 [cytosol] + H2O [cytosol] + Phosphatidylglycerophosphate (didodecanoyl, n-C12:0) [cytosol] → Phosphatidylglycerophosphate (didodecanoyl, n-C12:0) [periplasm] + ADP C10H12N5O10P2 [cytosol] + H+ [cytosol] + Phosphate [cytosol] | several | - | - | -
Phosphatidylglycerophosphate transport via ABC system (n-C14:0, periplasm) | ATP C10H12N5O13P3 [cytosol] + H2O [cytosol] + Phosphatidylglycerophosphate (ditetradecanoyl, n-C14:0) [cytosol] → ADP C10H12N5O10P2 [cytosol] + H+ [cytosol] + Phosphatidylglycerophosphate (ditetradecanoyl, n-C14:0) [periplasm] + Phosphate [cytosol] | several | - | - | -
Phosphatidylglycerophosphate transport via ABC system (n-C14:1, periplasm) | ATP C10H12N5O13P3 [cytosol] + H2O [cytosol] + Phosphatidylglycerophosphate (ditetradec-7-enoyl, n-C14:1) [cytosol] → Phosphatidylglycerophosphate (ditetradec-7-enoyl, n-C14:1) [periplasm] + ADP C10H12N5O10P2 [cytosol] + H+ [cytosol] + Phosphate [cytosol] | several | - | - | -
Phosphatidylglycerophosphate transport via ABC system (n-C16:1, periplasm) | ATP C10H12N5O13P3 [cytosol] + H2O [cytosol] + Phosphatidylglycerophosphate (dihexadec-9-enoyl, n-C16:1) [cytosol] → ADP C10H12N5O10P2 [cytosol] + H+ [cytosol] + Phosphatidylglycerophosphate (dihexadec-9-enoyl, n-C16:1) [periplasm] + Phosphate [cytosol] | several | - | - | -
Phosphatidylglycerophosphate transport via ABC system (n-C18:0, periplasm) | ATP C10H12N5O13P3 [cytosol] + H2O [cytosol] + Phosphatidylglycerophosphate (dioctadecanoyl, n-C18:0) [cytosol] → ADP C10H12N5O10P2 [cytosol] + Phosphatidylglycerophosphate (dioctadecanoyl, n-C18:0) [periplasm] + H+ [cytosol] + Phosphate [cytosol] | several | - | - | -
Phosphatidylglycerophosphate transport via ABC system (n-C18:1, periplasm) | ATP C10H12N5O13P3 [cytosol] + H2O [cytosol] + Phosphatidylglycerophosphate (dioctadec-11-enoyl, n-C18:1) [cytosol] → ADP C10H12N5O10P2 [cytosol] + H+ [cytosol] + Phosphatidylglycerophosphate (dioctadec-11-enoyl, n-C18:1) [periplasm] + Phosphate [cytosol] | several | - | - | -
Protoheme transport via ABC system (periplasm) | ATP C10H12N5O13P3 [cytosol] + H2O [cytosol] + Protoheme C34H30FeN4O4 [cytosol] → ADP C10H12N5O10P2 [cytosol] + H+ [cytosol] + Protoheme C34H30FeN4O4 [periplasm] + Phosphate [cytosol] | several | 3.6.3.41 | - | -
L-phenylalanine reversible transport via proton symport (periplasm) | H+ [periplasm] + phe-L [periplasm] ⇌ H+ [cytosol] + phe-L [cytosol] | several | - | - | -
Na+/Propionate symporter (periplasm) | Sodium [periplasm] + Propionate (n-C3:0) [periplasm] → Sodium [cytosol] + Propionate (n-C3:0) [cytosol] | several | - | - | -
3-phenylpropionate transport via proton symport, reversible (periplasm) | H+ [periplasm] + Phenylpropanoate [periplasm] ⇌ H+ [cytosol] + Phenylpropanoate [cytosol] | several | - | - | -
L-Prolinylglycine (Pro-Gly) transport via ABC system (periplasm) | ATP C10H12N5O13P3 [cytosol] + H2O [cytosol] + L-Prolinylglycine [periplasm] → ADP C10H12N5O10P2 [cytosol] + H+ [cytosol] + Phosphate [cytosol] + L-Prolinylglycine [cytosol] | several | - | - | -
L-proline transport via ABC system (periplasm) | ATP C10H12N5O13P3 [cytosol] + H2O [cytosol] + pro-L [periplasm] → ADP C10H12N5O10P2 [cytosol] + pro-L [cytosol] + H+ [cytosol] + Phosphate [cytosol] | several | - | - | -
L-proline reversible transport via proton symport (periplasm) | H+ [periplasm] + pro-L [periplasm] ⇌ pro-L [cytosol] + H+ [cytosol] | several | - | - | -
Na+/Proline-L symporter (periplasm) | Sodium [periplasm] + pro-L [periplasm] → pro-L [cytosol] + Sodium [cytosol] | several | - | - | -
Psicoselysine transport via proton symport (periplasm) | H+ [periplasm] + Psicoselysine [periplasm] → Psicoselysine [cytosol] + H+ [cytosol] | several | - | - | -
Putrescine/ornithine antiporter (periplasm) | Ornithine [cytosol] + Putrescine [periplasm] ⇌ Putrescine [cytosol] + Ornithine [periplasm] | several | - | - | -
Arginine/ornithine antiporter (periplasm) | arg-L [periplasm] + Ornithine [cytosol] ⇌ Ornithine [periplasm] + arg-L [cytosol] | several | - | - | -
Arginine/agmatine antiport (periplasm) | Agmatine [cytosol] + arg-L [periplasm] ⇌ arg-L [cytosol] + Agmatine [periplasm] | several | - | - | -
L-arginine transport out via proton antiport (cytoplasm to periplasm) | arg-L [cytosol] + H+ [periplasm] → H+ [cytosol] + arg-L [periplasm] | several | - | - | -
L-arginine transport via ABC system (periplasm) | arg-L [periplasm] + ATP C10H12N5O13P3 [cytosol] + H2O [cytosol] → ADP C10H12N5O10P2 [cytosol] + H+ [cytosol] + arg-L [cytosol] + Phosphate [cytosol] | several | 3.6.3.21 | - | -
Putrescine transport via ABC system (periplasm) | ATP C10H12N5O13P3 [cytosol] + H2O [cytosol] + Putrescine [periplasm] → Putrescine [cytosol] + ADP C10H12N5O10P2 [cytosol] + H+ [cytosol] + Phosphate [cytosol] | several | 3.6.3.31 | - | -
Putrescine transport in via proton symport | H+ [periplasm] + Putrescine [periplasm] → Putrescine [cytosol] + H+ [cytosol] | several | - | - | -
L-rhamnose transport via proton symport (periplasm) | H+ [periplasm] + L-Rhamnose [periplasm] → H+ [cytosol] + L-Rhamnose [cytosol] | several | - | - | -
L-serine reversible transport via proton symport (periplasm) | H+ [periplasm] + ser-L [periplasm] ⇌ H+ [cytosol] + ser-L [cytosol] | several | - | - | -
L-serine via sodium symport (periplasm) | Sodium [periplasm] + ser-L [periplasm] → Sodium [cytosol] + ser-L [cytosol] | several | - | - | -
Shikimate transport in via proton symport (periplasm) | H+ [periplasm] + Shikimate [periplasm] → Shikimate [cytosol] + H+ [cytosol] | several | - | - | -
Spermidine transport via ABC system (periplasm) | ATP C10H12N5O13P3 [cytosol] + H2O [cytosol] + Spermidine [periplasm] → ADP C10H12N5O10P2 [cytosol] + H+ [cytosol] + Spermidine [cytosol] + Phosphate [cytosol] | several | 3.6.3.31 | - | -
Thiol:disulfide reductase (DsbG) | Fused thiol:disulfide interchange protein (reduced) [cytosol] + Periplasmic disulfide isomerase/thiol-disulphide oxidase (oxidized) [periplasm] → Fused thiol:disulfide interchange protein (oxidized) [cytosol] + Periplasmic disulfide isomerase/thiol-disulphide oxidase (reduced) [periplasm] | several | - | - | -
Thymidine transport in via proton symport (periplasm) | H+ [periplasm] + Thymidine C10H14N2O5 [periplasm] → Thymidine C10H14N2O5 [cytosol] + H+ [cytosol] | several | - | - | -
Thiamine transport via ABC system (periplasm) | ATP C10H12N5O13P3 [cytosol] + H2O [cytosol] + Thiamin [periplasm] → ADP C10H12N5O10P2 [cytosol] + H+ [cytosol] + Thiamin [cytosol] + Phosphate [cytosol] | several | - | - | -
L-threonine  via sodium symport (periplasm) | Sodium [periplasm] + thr-L [periplasm] → thr-L [cytosol] + Sodium [cytosol] | several | - | - | -
Thymine transport out via proton antiport (periplasm) | H+ [periplasm] + Thymine C5H6N2O2 [cytosol] → Thymine C5H6N2O2 [periplasm] + H+ [cytosol] | several | - | - | -
L-tyrosine reversible transport via proton symport (periplasm) | H+ [periplasm] + tyr-L [periplasm] ⇌ tyr-L [cytosol] + H+ [cytosol] | several | - | - | -
Uracil transport in via proton symport (periplasm) | H+ [periplasm] + Uracil [periplasm] → H+ [cytosol] + Uracil [cytosol] | several | - | - | -
L-valine transport via ABC system (periplasm) | ATP C10H12N5O13P3 [cytosol] + H2O [cytosol] + val-L [periplasm] → ADP C10H12N5O10P2 [cytosol] + H+ [cytosol] + val-L [cytosol] + Phosphate [cytosol] | several | - | - | -
Xanthine reversible transport (periplasm) | Xanthine [periplasm] ⇌ Xanthine [cytosol] | several | - | - | -
D-xylose transport via ABC system (periplasm) | ATP C10H12N5O13P3 [cytosol] + H2O [cytosol] + xyl-D [periplasm] → ADP C10H12N5O10P2 [cytosol] + H+ [cytosol] + xyl-D [cytosol] + Phosphate [cytosol] | several | - | - | -
D-xylose transport in via proton symport (periplasm) | H+ [periplasm] + xyl-D [periplasm] → H+ [cytosol] + xyl-D [cytosol] | several | - | - | -
D-carnitine transport via ABC system (periplasm) | ATP C10H12N5O13P3 [cytosol] + crn-D [periplasm] + H2O [cytosol] → ADP C10H12N5O10P2 [cytosol] + H+ [cytosol] + crn-D [cytosol] + Phosphate [cytosol] | several | - | - | -
D-carnitine outward transport (H+ antiport) | crn-D [periplasm] + H+ [periplasm] ⇌ H+ [cytosol] + crn-D [cytosol] | several | - | - | -
L-carnitine/D-carnitine antiporter (periplasm) | crn-D [cytosol] + L-Carnitine [periplasm] → crn-D [periplasm] + L-Carnitine [cytosol] | several | - | - | -
Formate transport via proton symport (uptake only, periplasm) | Formate [periplasm] + H+ [periplasm] → H+ [cytosol] + Formate [cytosol] | several | - | - | -
Formate transport via diffusion (cytoplasm to periplasm) | Formate [cytosol] → Formate [periplasm] | several | - | - | -
Glutathione export via ABC system (cytoplasm to periplasm) | ATP C10H12N5O13P3 [cytosol] + Reduced glutathione [cytosol] + H2O [cytosol] → ADP C10H12N5O10P2 [cytosol] + H+ [cytosol] + Phosphate [cytosol] + Reduced glutathione [periplasm] | several | - | - | -
Reduced glutathione via ABC system (periplasm) | ATP C10H12N5O13P3 [cytosol] + Reduced glutathione [periplasm] + H2O [cytosol] → Reduced glutathione [cytosol] + ADP C10H12N5O10P2 [cytosol] + H+ [cytosol] + Phosphate [cytosol] | several | - | - | -
Indole transport via proton symport, irreversible (periplasm) | H+ [cytosol] + Indole [cytosol] → Indole [periplasm] + H+ [periplasm] | several | - | - | -
Indole transport via proton symport, reversible (periplasm) | H+ [periplasm] + Indole [periplasm] ⇌ Indole [cytosol] + H+ [cytosol] | several | - | - | -
L-lysine transport via ABC system (periplasm) | ATP C10H12N5O13P3 [cytosol] + H2O [cytosol] + lys-L [periplasm] → ADP C10H12N5O10P2 [cytosol] + H+ [cytosol] + Phosphate [cytosol] + lys-L [cytosol] | several | 3.6.3.21 | - | -
L-lysine transport out via proton antiport (cytoplasm to periplasm) | H+ [periplasm] + lys-L [cytosol] → H+ [cytosol] + lys-L [periplasm] | several | - | - | -